2775506928_genes (wtscott31/megasphaera-mjr8396c-gem): pyruvate fermentation to isobutanol (engineered)
Organism: Megasphaera sp. MJR8396C
39 reactions and 11 genes.

- NAD + Ethanol ⇌ H+ + NADH + Acetaldehyde in the cytosol. Ethanol:NAD+ oxidoreductase (EC 1.1.1.1), encoded by 2776383206.
- NAD + Glycerol ⇌ H+ + NADH + D-Glyceraldehyde in the cytosol. Glycerol:NAD+ oxidoreductase (EC 1.1.1.21), encoded by 2776381394 or 2776381395 or 2776382137 or 2776383206 or 2776383433.
- NAD + Retinol ⇌ H+ + NADH + Retinal in the cytosol. Retinol:NAD+ oxidoreductase (EC 1.1.1.1), encoded by 2776383206.
- NADH + Mevaldate → NAD + Mevalonic acid in the cytosol. (R)-Mevalonate:NAD+ oxidoreductase (EC 1.1.1.1), encoded by 2776383206.
- H+ + NADH + Propanal ⇌ NAD + Optal in the cytosol. Propane-1,3-diol:NAD+ 1-oxidoreductase (EC 1.1.1.1), encoded by 2776383206.
- NAD + 2-phenylethanol ⇌ H+ + NADH + alpha-Tolualdehyde in the cytosol. Phenylethylalcohol:NAD+ oxidoreductase (EC 1.1.1.1), encoded by 2776383206.
- NAD + Tyrosol ⇌ H+ + NADH + 4-Hydroxyphenylacetaldehyde in the cytosol. 4-Hydroxyphenylethanol:NAD+ oxidoreductase (EC 1.1.1.1), encoded by 2776383206.
- NAD + 5beta-Cholestane-3alpha,7alpha,26-triol ⇌ H+ + NADH + 3alpha,7alpha-Dihydroxy-5beta-cholestan-26-al in the cytosol. rxn03282 (EC 1.1.1.1), encoded by 2776383206.
- NAD + 3,4-Dihydroxyphenylethyleneglycol ⇌ H+ + NADH + 3,4-Dihydroxymandelaldehyde in the cytosol. 3,4-Dihydroxyphenylethyleneglycol:NAD+ oxidoreductase (EC 1.1.1.1), encoded by 2776383206.
- NAD + Isoamyl alcohol ⇌ H+ + NADH + 3-Methylbutanal in the cytosol. 3-Methylbutanol:NAD(P) oxidoreductase (EC 1.1.1.1), encoded by 2776383206.
- NAD + 1-Naphthalenemethanol ⇌ H+ + NADH + 1-Naphthaldehyde in the cytosol. 1-hydroxymethylnaphthalene:NAD+ oxidoreductase (EC 1.1.1.1), encoded by 2776383206.
- NAD + (2-Naphthyl)methanol ⇌ H+ + NADH + 2-Naphthaldehyde in the cytosol. (2-naphthyl)methanol:NAD+ oxidoreductase (EC 1.1.1.1), encoded by 2776383206.
- H+ + NADH + Chloral hydrate → H2O + NAD + Trichloroethanol in the cytosol. Trichloroethanol:NAD+ oxidoreductase (EC 1.1.1.1), encoded by 2776383206.
- H+ + NADH + Aldophosphamide ⇌ NAD + Alcophosphamide in the cytosol. alcophosphamide:NAD+ oxidoreductase (EC 1.1.1.1), encoded by 2776383206.
- NAD + 2-Phenyl-1,3-propanediol monocarbamate ⇌ H+ + NADH + 3-Carbamoyl-2-phenylpropionaldehyde in the cytosol. 2-phenyl-1,3-propanediol monocarbamate:NAD+ oxidoreductase (EC 1.1.1.1), encoded by 2776383206.
- NAD + 4-Hydroxy-5-phenyltetrahydro-1,3-oxazin-2-one ⇌ H+ + NADH + 5-Phenyl-1,3-oxazinane-2,4-dione in the cytosol. 4-hydroxy-5-phenyltetrahydro-1,3-oxazin-2-one:NAD+ oxidoreductase (EC 1.1.1.1), encoded by 2776383206.
- CO2 + 2-methylpropanal → H+ + 3-Methyl-2-oxobutanoate in the cytosol. 3-Methyl-2-oxobutanoate decarboxylase (EC 4.1.1.72), no gene assigned.
- H+ + NADH + 2-methylpropanal → NAD + Isobutyl alcohol in the cytosol. aldehyde dehydrogenase (isobutyl alcohol, NAD) (EC 1.1.1.1), encoded by 2776383206.
- NAD + trans-3-Chloro-2-propene-1-ol ⇌ H+ + NADH + 3-Chloroallyl aldehyde in the cytosol. trans-3-Chloro-2-propene-1-ol:NAD+ oxidoreductase (EC 1.1.1.1), encoded by 2776383206.
- NAD + cis-3-Chloro-2-propene-1-ol ⇌ H+ + NADH + cis-3-Chloroallyl aldehyde in the cytosol. cis-3-Chloro-2-propene-1-ol:NAD+ oxidoreductase (EC 1.1.1.1), encoded by 2776383206.
- NADP + (2R)-2,3-dihydroxy-3-methylbutanoate ⇌ H+ + NADPH + (2S)-2-hydroxy-2-methyl-3-oxobutanoate in the cytosol. (R)-2,3-Dihydroxy-3-methylbutanoate:NADP+ oxidoreductase (isomerizing) (EC 1.1.1.86), encoded by 2776381227.
- TPP + (2S)-2-hydroxy-2-methyl-3-oxobutanoate ⇌ Pyruvate + 2-Hydroxyethyl-ThPP in the cytosol. (S)-2-Acetolactate pyruvate-lyase (carboxylating) (EC 2.2.1.6), encoded by 2776381226 or 2776383252.
- H+ + 2 Pyruvate → CO2 + ALCTT in the cytosol. pyruvate:pyruvate acetaldehydetransferase (decarboxylating) (EC 2.2.1.6), encoded by 2776381226 or 2776383252.
- ALCTT + TPP ⇌ Pyruvate + 2-Hydroxyethyl-ThPP in the cytosol. 2-Acetolactate pyruvate-lyase (carboxylating) (EC 2.2.1.6), encoded by 2776381226 or 2776383252.
- H+ + Pyruvate + TPP → CO2 + 2-Hydroxyethyl-ThPP in the cytosol. pyruvate:thiamin diphosphate acetaldehydetransferase (decarboxylating) (EC 2.2.1.6), encoded by 2776381226 or 2776383252.
- 2-Hydroxyethyl-ThPP + 2-Oxobutyrate ⇌ TPP + 2-Aceto-2-hydroxybutanoate in the cytosol. (S)-2-Aceto-2-hydroxybutanoate pyruvate-lyase (carboxylating) (EC 2.2.1.6), encoded by 2776381226 or 2776383252.
- 2-Aceto-2-hydroxybutanoate ⇌ (R)-3-Hydroxy-3-methyl-2-oxopentanoate in the cytosol. (S)-2-Aceto-2-hydroxybutanoate:NADP+ oxidoreductase (isomerizing) (EC 1.1.1.86), encoded by 2776381227.
- NADP + 2,3-Dihydroxy-3-methylvalerate ⇌ H+ + NADPH + (R)-3-Hydroxy-3-methyl-2-oxopentanoate in the cytosol. (R)-2,3-Dihydroxy-3-methylpentanoate:NADP+ oxidoreductase (isomerizing) (EC 1.1.1.86), encoded by 2776381227.
- H+ + NADPH + 2-Aceto-2-hydroxybutanoate ⇌ NADP + 2,3-Dihydroxy-3-methylvalerate in the cytosol. ketol-acid reductoisomerase (2-Acetolactate) (EC 1.1.1.86), encoded by 2776381227.
- 2,3-Dihydroxy-3-methylvalerate → H2O + 3MOP in the cytosol. (R)-2,3-Dihydroxy-3-methylpentanoate hydro-lyase (EC 4.2.1.9), encoded by 2776381224 or 2776381462 or 2776381464.
- H+ + 3MOP → CO2 + 2-Methylbutanal in the cytosol. (3S)-3-Methyl-2-oxopentanoate carboxy-lyase (EC 4.1.1.72), no gene assigned.
- 2,3-Dihydroxy-3-methylvalerate → H2O + (R)-2-Oxo-3-methylpentanoate in the cytosol. dihydroxy-acid dehydratase (2,3-dihydroxy-3-methylpentanoate) (EC 4.2.1.9), encoded by 2776381224 or 2776381462 or 2776381464.
- H+ + Pyruvate + 2-Oxobutyrate → CO2 + 2-Aceto-2-hydroxybutanoate in the cytosol. pyruvate:2-oxobutanoate acetaldehydetransferase (decarboxylating) (EC 2.2.1.6), encoded by 2776381226 or 2776383252.
- H+ + 2 Pyruvate → CO2 + (2S)-2-hydroxy-2-methyl-3-oxobutanoate in the cytosol. pyruvate:pyruvate acetaldehydetransferase (decarboxylating) (EC 2.2.1.6), encoded by 2776381226 or 2776383252.
- (2S)-2-hydroxy-2-methyl-3-oxobutanoate ⇌ 2-Oxo-3-hydroxyisovalerate in the cytosol. (S)-2-Acetolactate methylmutase (EC 1.1.1.86), encoded by 2776381227.
- NADP + 2,3-Dihydroxy-isovalerate ⇌ H+ + NADPH + 2-Oxo-3-hydroxyisovalerate in the cytosol. (R)-2,3-Dihydroxy-3-methylbutanoate:NADP+ oxidoreductase (isomerizing) (EC 1.1.1.86), encoded by 2776381227.
- H+ + ALCTT + NADPH → NADP + 2,3-Dihydroxy-isovalerate in the cytosol. 2,3-Dihydroxy-3-methylbutanoate:NADP+ oxidoreductase (isomerizing) (EC 1.1.1.86), encoded by 2776381227.
- 2,3-Dihydroxy-isovalerate → H2O + 3-Methyl-2-oxobutanoate in the cytosol. 2,3-Dihydroxy-3-methylbutanoate hydro-lyase (EC 4.2.1.9), encoded by 2776381224 or 2776381462 or 2776381464.
- (2R)-2,3-dihydroxy-3-methylbutanoate → H2O + 3-Methyl-2-oxobutanoate in the cytosol. (R)-2,3-Dihydroxy-3-methylbutanoate hydro-lyase (EC 4.2.1.9), encoded by 2776381224 or 2776381462 or 2776381464.

Genes: 2776381226, 2776383252, 2776383206, 2776381394, 2776381395, 2776382137, 2776383433, 2776381224, 2776381462, 2776381464, 2776381227